phaeogem Ectocarpus sp3 FEMALE: reductive glycine pathway of autotrophic CO2 fixation
Organism: Ectocarpus
6 reactions and 11 genes.

1. acetate-CoA ligase
   CoA + acetate + ATP <-> acetyl-CoA + diphosphate + AMP  (cytosol)
   Genes: (Ecto_sp3_F_contig4265_11231_1) or (Ecto_sp3_F_contig10023_121_1) or (Ecto_sp3_F_contig4648_11888_1)

2. ATP:acetate phosphotransferase
   ATP + acetate <-> ADP + acetyl phosphate  (cytosol)
   Genes: Ecto_sp3_F_contig974_17808_1

3. Formate:tetrahydrofolate ligase (ADP-forming)
   a tetrahydrofolate + ATP + formate -> an N10-formyltetrahydrofolate + ADP + phosphate  (cytosol)
   Genes: (Ecto_sp3_F_contig1833_5245_1) or (Ecto_sp3_F_contig19965_5910_1) or (Ecto_sp3_F_contig1039_424_1)

4. 5,10-Methenyltetrahydrofolate 5-hydrolase(decyclizing)
   a 5,10-methenyltetrahydrofolate + H2O <-> an N10-formyltetrahydrofolate + H+  (cytosol)
   Genes: (Ecto_sp3_F_contig1833_5245_1) or (Ecto_sp3_F_contig19965_5910_1) or (Ecto_sp3_F_contig2546_7665_1) or (Ecto_sp3_F_contig1039_424_1)

5. glycine synthase
   glycine + a tetrahydrofolate + NAD+ <-> a 5,10-methylenetetrahydrofolate + ammonium + CO2 + NADH  (cytosol)
   Genes: (Ecto_sp3_F_contig898_17145_1) or (Ecto_sp3_F_contig898_17144_1)

6. 5,10-methylenetetrahydrofolate:NADP+ oxidoreductase
   a 5,10-methylenetetrahydrofolate + NADP+ <-> a 5,10-methenyltetrahydrofolate + NADPH  (cytosol)
   Genes: (Ecto_sp3_F_contig1833_5245_1) or (Ecto_sp3_F_contig19965_5910_1) or (Ecto_sp3_F_contig3423_9738_1) or (Ecto_sp3_F_contig2546_7665_1) or (Ecto_sp3_F_contig1039_424_1)